A KEGG organism pathway
Organism: Azoarcus olearius DQS-4 (Prokaryotes > Bacteria > Betaproteobacteria > Azoarcus)
Projected from a reference pathway through KEGG orthologs, so not all of it need apply to this organism.

Reaction sequence 1
1. Phosphoenolpyruvate + CO2 => Oxaloacetate. Orthophosphate + Oxaloacetate <=> H2O + Phosphoenolpyruvate + CO2 (R00345, EC 4.1.1.31). Catalysed by phosphoenolpyruvate carboxylase: dqs_1093.
2. Oxaloacetate => (S)-Malate. (S)-Malate + NAD+ <=> Oxaloacetate + NADH + H+ (R00342, EC 1.1.1.37). Catalysed by malate dehydrogenase: dqs_1670.

Reaction sequence 2 (genes listed for only part of it)
1. CO2 + D-Ribulose 1,5-bisphosphate => 3-Phospho-D-glycerate. Reaction R00024. No gene is listed for this step.
2. 3-Phospho-D-glycerate => 3-Phospho-D-glyceroyl phosphate. ATP + 3-Phospho-D-glycerate <=> ADP + 3-Phospho-D-glyceroyl phosphate (R01512, EC 2.7.2.3). Catalysed by phosphoglycerate kinase: dqs_2978.
3. 3-Phospho-D-glyceroyl phosphate => D-Glyceraldehyde 3-phosphate. D-Glyceraldehyde 3-phosphate + Orthophosphate + NAD+ <=> 3-Phospho-D-glyceroyl phosphate + NADH + H+ (R01061, EC 1.2.1.12). Catalysed by glyceraldehyde 3-phosphate dehydrogenase (phosphorylating): dqs_2976.
4. D-Glyceraldehyde 3-phosphate <=> Glycerone phosphate (R01015, EC 5.3.1.1). Catalysed by triosephosphate isomerase (TIM): dqs_1517.
5. D-Glyceraldehyde 3-phosphate + Glycerone phosphate => D-Fructose 1,6-bisphosphate. D-Fructose 1,6-bisphosphate <=> Glycerone phosphate + D-Glyceraldehyde 3-phosphate (R01068, EC 4.1.2.13). Catalysed by fructose-bisphosphate aldolase, class II: dqs_2982.
6. D-Fructose 1,6-bisphosphate => D-Fructose 6-phosphate. D-Fructose 1,6-bisphosphate + H2O <=> D-Fructose 6-phosphate + Orthophosphate (R00762, EC 3.1.3.11). Catalysed by fructose-1,6-bisphosphatase I: dqs_1042.
7. D-Fructose 6-phosphate + D-Glyceraldehyde 3-phosphate <=> D-Erythrose 4-phosphate + D-Xylulose 5-phosphate (R01067, EC 2.2.1.1). Catalysed by transketolase: dqs_2975.
8. D-Erythrose 4-phosphate + Glycerone phosphate => Sedoheptulose 1,7-bisphosphate. Sedoheptulose 1,7-bisphosphate <=> Glycerone phosphate + D-Erythrose 4-phosphate (R01829, EC 4.1.2.13). Catalysed by fructose-bisphosphate aldolase, class II: dqs_2982.
9. From the product of step 7: D-Erythrose 4-phosphate + D-Fructose 6-phosphate => Sedoheptulose 7-phosphate + D-Glyceraldehyde 3-phosphate. Sedoheptulose 7-phosphate + D-Glyceraldehyde 3-phosphate <=> D-Erythrose 4-phosphate + D-Fructose 6-phosphate (R08575, EC 2.2.1.2). Catalysed by transaldolase: dqs_1587.
10. From the product of step 8: Sedoheptulose 1,7-bisphosphate => Sedoheptulose 7-phosphate. Reaction R01845. No gene is listed for this step.
11. Sedoheptulose 7-phosphate + D-Glyceraldehyde 3-phosphate <=> D-Ribose 5-phosphate + D-Xylulose 5-phosphate (R01641, EC 2.2.1.1). Catalysed by transketolase: dqs_2975.
12. D-Ribose 5-phosphate <=> D-Ribulose 5-phosphate (R01056, EC 5.3.1.6). Catalysed by ribose 5-phosphate isomerase A: dqs_2965.
13. From the product of step 11: D-Xylulose 5-phosphate => D-Ribulose 5-phosphate. D-Ribulose 5-phosphate <=> D-Xylulose 5-phosphate (R01529, EC 5.1.3.1). Catalysed by ribulose-phosphate 3-epimerase: dqs_3465.
14. D-Ribulose 5-phosphate => D-Ribulose 1,5-bisphosphate. ATP + D-Ribulose 5-phosphate <=> ADP + D-Ribulose 1,5-bisphosphate (R01523, EC 2.7.1.19). Catalysed by phosphoribulokinase: dqs_2974.

Further reactions
(S)-Malate <=> Pyruvate + CO2. (S)-Malate + NADP+ <=> Pyruvate + CO2 + NADPH + H+ (R00216, EC 1.1.1.40). Catalysed by malate dehydrogenase (oxaloacetate-decarboxylating)(NADP+): dqs_3348, dqs_0891.

The pathway described above: Carbon fixation in photosynthetic organisms - Azoarcus olearius DQS-4
KEGG pathway aoa00710
Class: Metabolism > Energy metabolism

Modules complete in this genome
CAM (Crassulacean acid metabolism), dark (M00168)
